Reactions with no subsystem in an organism or community that the file does not name (part 2 of 3)
Subsystem of GCA_000010425.1 (dienerlab/2026_strain_course), a genome-scale metabolic model of an organism or community that the file does not name. It holds 367 reactions and 59 genes.

105. PHEt6 (rxn05306_c0), EC 2.A.3.1.-
   H+ [extracellular space] + L-Phenylalanine [extracellular space] ⇌ H+ [cytosol] + L-Phenylalanine [cytosol]
   Genes: AP009256_1_1474 or AP009256_1_64 or AP009256_1_88 or AP009256_1_92
   MetaNetX MNXR102635

106. rxn11337 (rxn11337_c0)
   H+ [extracellular space] + Phenylalanine [extracellular space] ⇌ H+ [cytosol] + L-Phenylalanine [cytosol]
   MetaNetX MNXR102635

107. SERt2 (rxn05307_c0), EC 2.A.42.-.-
   H+ [extracellular space] + L-Serine [extracellular space] ⇌ H+ [cytosol] + L-Serine [cytosol]
   Genes: AP009256_1_207 or AP009256_1_88 or AP009256_1_92
   MetaNetX MNXR104352

108. L-serine via sodium symport (periplasm) (rxn09247_c0)
   Na+ [extracellular space] + L-Serine [extracellular space] ⇌ L-Serine [cytosol] + Na+ [cytosol]
   Genes: AP009256_1_207 or AP009256_1_88 or AP009256_1_92
   MetaNetX MNXR104346

109. acetyl-CoA:L-serine O-acetyltransferase (rxn00423_c0), EC 2.3.1.30
   Acetyl-CoA + L-Serine → CoA + O-Acetyl-L-serine  (cytosol)
   KEGG R00586; MetaNetX MNXR104275

110. Phosphatidylserine syntase (n-C18:0) (rxn09210_c0), EC 2.7.8.8
   L-Serine + CDP-1,2-dioctadecanoylglycerol → 2 H+ + CMP + phosphatidylserine dioctadecanoyl  (cytosol)

111. Phosphatidylserine decarboxylase (n-C18:0) (rxn09202_c0), EC 4.1.1.65
   2 H+ + phosphatidylserine dioctadecanoyl → CO2 + phosphatidylethanolamine dioctadecanoyl  (cytosol)

112. Ammonia transport via diffusion (rxn05466_c0)
   NH3 [extracellular space] ⇌ NH3 [cytosol]
   Genes: AP009256_1_121
   MetaNetX MNXR101950

113. acetate reversible transport via proton symport (rxn05488_c0), EC 2.A.1.13.-
   H+ [extracellular space] + Acetate [extracellular space] ⇌ H+ [cytosol] + Acetate [cytosol]
   Genes: AP009256_1_84
   MetaNetX MNXR95429

114. Na+/Acetate symport (periplasm) (rxn08062_c0)
   Na+ [extracellular space] + Acetate [extracellular space] ⇌ Acetate [cytosol] + Na+ [cytosol]
   Genes: AP009256_1_84

115. Transport of a-ketoglutarate, extracellular (rxn05493_c0), EC 2.A.1.6.-
   2 H+ [extracellular space] + 2-Oxoglutarate [extracellular space] ⇌ 2 H+ [cytosol] + 2-Oxoglutarate [cytosol]
   Genes: AP009256_1_327
   MetaNetX MNXR95661

116. menaquinone biosynthesis protein-related (rxn04675_c0), EC 2.2.1.9
   H+ + 2-Oxoglutarate + Isochorismate → CO2 + Pyruvate + SHCHC  (cytosol)

117. 2-dehydro-3-deoxy-D-pentonate glycolaldehyde-lyase (pyruvate-forming) (rxn01306_c0), EC 4.1.2.28
   2-Dehydro-3-deoxy-D-xylonate ⇌ Pyruvate + Glycolaldehyde  (cytosol)
   KEGG R01782; MetaNetX MNXR107168

118. (R)-Lactate:NAD+ oxidoreductase (rxn00500_c0), EC 1.1.1.28
   NAD + D-Lactate ⇌ H+ + Pyruvate + NADH  (cytosol)
   KEGG R00704; MetaNetX MNXR101037

119. pyruvate reversible transport via proton symport (rxn05469_c0)
   H+ [extracellular space] + Pyruvate [extracellular space] ⇌ H+ [cytosol] + Pyruvate [cytosol]

120. (1R,6R)-6-hydroxy-2-succinylcyclohexa-2,4-diene-1-carboxylate hydrolyase (2-succinylbenzoate-forming) (rxn02832_c0), EC 4.2.1.113
   SHCHC → H2O + Succinylbenzoate  (cytosol)
   KEGG R04031; MetaNetX MNXR108605

121. O-Succinylbenzoate:CoA ligase (AMP-forming) (rxn02831_c0), EC 6.2.1.26
   ATP + CoA + Succinylbenzoate → PPi + H+ + AMP + Succinylbenzoyl-CoA  (cytosol)
   KEGG R04030; MetaNetX MNXR104612

122. O-Succinylbenzoyl-CoA 1,4-dihydroxy-2-naphthoate-lyase (rxn02898_c0), EC 4.1.3.36
   Succinylbenzoyl-CoA → CoA + 1-4-Dihydroxy-2-naphthoate  (cytosol)
   KEGG R04150; MetaNetX MNXR102012

123. 1,4-dihydroxy-2-naphthoate octaprenyltransferase (rxn08333_c0), EC 2.5.1.74
   1-4-Dihydroxy-2-naphthoate + Farnesylfarnesylgeraniol → PPi + CO2 + 2-Demethylmenaquinol 8  (cytosol)

124. Taurine:2-oxoglutarate aminotransferase (rxn01233_c0), EC 2.6.1.55
   2-Oxoglutarate + Taurine → L-Glutamate + Sulfoacetaldehyde  (cytosol)
   KEGG R01684; MetaNetX MNXR107118

125. D-alanine transport via proton symport (rxn05494_c0), EC 2.A.3.1.-
   H+ [extracellular space] + D-Alanine [extracellular space] ⇌ H+ [cytosol] + D-Alanine [cytosol]
   Genes: AP009256_1_88 or AP009256_1_92
   MetaNetX MNXR97135

126. D-Alanine-Sodium symporter (rxn13660_c0)
   Na+ [extracellular space] + D-Alanine [extracellular space] ⇌ D-Alanine [cytosol] + Na+ [cytosol]
   Genes: AP009256_1_88 or AP009256_1_92

127. D-fructose transport via PEP:Pyr PTS (rxn05560_c0)
   Phosphoenolpyruvate [cytosol] + D-Fructose [extracellular space] → Pyruvate [cytosol] + D-fructose-1-phosphate [cytosol]
   Genes: AP009256_1_175 or AP009256_1_377

128. Proline-specific permease (rxn05564_c0)
   H+ [extracellular space] + GABA [extracellular space] ⇌ H+ [cytosol] + GABA [cytosol]
   Genes: AP009256_1_1474 or AP009256_1_88
   MetaNetX MNXR94994

129. transport of 4-aminobutyrate [extraorganism-cytosol](secondary symport) (rxn12377_c0)
   H+ [extracellular space] + GABA [periplasm] ⇌ H+ [cytosol] + GABA [cytosol]
   Genes: AP009256_1_1474 or AP009256_1_88

130. D-glucosamine transport via PEP:Pyr PTS (rxn05569_c0)
   Phosphoenolpyruvate [cytosol] + GLUM [extracellular space] → Pyruvate [cytosol] + D-Glucosamine phosphate [cytosol]
   Genes: AP009256_1_377

131. glycine transport in/out via proton symport (rxn05582_c0), EC 2.A.3.1.-
   Glycine [extracellular space] + H+ [extracellular space] ⇌ H+ [cytosol] + Glycine [cytosol]
   Genes: AP009256_1_1583 or AP009256_1_88 or AP009256_1_92
   MetaNetX MNXR100368

132. glycine transport in via sodium symport (periplasm) (rxn08661_c0)
   Glycine [extracellular space] + Na+ [extracellular space] ⇌ Glycine [cytosol] + Na+ [cytosol]
   Genes: AP009256_1_1583 or AP009256_1_88 or AP009256_1_92

133. Myo-inositol transporter 1 (rxn05593_c0)
   H+ [extracellular space] + L-Inositol [extracellular space] ⇌ H+ [cytosol] + L-Inositol [cytosol]
   Genes: AP009256_1_1583

134. Na+/myo-inositol symporter (periplasm) (rxn08752_c0)
   Na+ [extracellular space] + L-Inositol [extracellular space] ⇌ L-Inositol [cytosol] + Na+ [cytosol]
   Genes: AP009256_1_1583

135. potassium irreversible transport via proton symporter (rxn05595_c0), EC 2.A.37.-.-
   H+ [cytosol] + K+ [extracellular space] ⇌ H+ [extracellular space] + K+ [cytosol]
   Genes: AP009256_1_120 or AP009256_1_1572 or AP009256_1_610
   MetaNetX MNXR100951

136. D-mannose transport via PEP:Pyr PTS (rxn05610_c0)
   Phosphoenolpyruvate [cytosol] + D-Mannose [extracellular space] → Pyruvate [cytosol] + D-mannose-6-phosphate [cytosol]
   Genes: AP009256_1_377

137. D-mannose transport in via proton symport (rxn05611_c0)
   H+ [extracellular space] + D-Mannose [extracellular space] ⇌ H+ [cytosol] + D-Mannose [cytosol]
   Genes: AP009256_1_1583

138. Na(+)-transporting ATPase (rxn05622_c0), EC 3.6.3.7, 7.2.2.1, 7.2.2.3
   H2O [cytosol] + ATP [cytosol] + Na+ [cytosol] → Phosphate [cytosol] + H+ [cytosol] + ADP [cytosol] + Na+ [extracellular space]
   Genes: AP009256_1_1482 or AP009256_1_1484 or AP009256_1_1630 or AP009256_1_264
   MetaNetX MNXR101802

139. L-rhamnose transport via proton symport (rxn05646_c0)
   H+ [extracellular space] + L-Rhamnose [extracellular space] ⇌ H+ [cytosol] + L-Rhamnose [cytosol]
   Genes: AP009256_1_1100 or AP009256_1_1133
   MetaNetX MNXR104041

140. salicin transport via PEP:Pyr PTS (rxn05647_c0)
   Phosphoenolpyruvate [cytosol] + Salicin [extracellular space] → Pyruvate [cytosol] + Salicin-6P [cytosol]

141. D-sorbitol transport in via proton symport (rxn05648_c0)
   H+ [extracellular space] + Sorbitol [extracellular space] ⇌ H+ [cytosol] + Sorbitol [cytosol]
   Genes: AP009256_1_1583

142. D-serine transport via proton symport (rxn05649_c0), EC 2.A.3.1.-
   H+ [extracellular space] + D-Serine [extracellular space] ⇌ H+ [cytosol] + D-Serine [cytosol]
   Genes: AP009256_1_88 or AP009256_1_92
   MetaNetX MNXR97798

143. sucrose transport via PEP:Pyr PTS (rxn05655_c0)
   Phosphoenolpyruvate [cytosol] + Sucrose [extracellular space] → Pyruvate [cytosol] + 6-Phosphosucrose [cytosol]

144. UDP-glucose:D-fructose-6-phosphate 2-alpha-D-glucosyltransferase (rxn15062_c0), EC 2.4.1.14
   UDP-glucose + 6-O-phosphonato-beta-D-fructofuranose ⇌ UDP + 6-Phosphosucrose  (cytosol)

145. L-tryptophan transport in via proton symport (rxn05663_c0), EC 2.A.3.1.-
   H+ [extracellular space] + L-Tryptophan [extracellular space] ⇌ H+ [cytosol] + L-Tryptophan [cytosol]
   Genes: AP009256_1_1474 or AP009256_1_64 or AP009256_1_88 or AP009256_1_92
   MetaNetX MNXR104950

146. D-galacturonate transport via proton symport, reversible (rxn05673_c0), EC 2.A.1.14.-
   H+ [extracellular space] + D-Galacturonate [extracellular space] ⇌ H+ [cytosol] + D-Galacturonate [cytosol]
   Genes: AP009256_1_1583

147. Adonitol transport in via proton symport (rxn05685_c0)
   H+ [extracellular space] + Ribitol [extracellular space] ⇌ H+ [cytosol] + Ribitol [cytosol]
   Genes: AP009256_1_327

148. L-alanine transport via ABC system (periplasm) (rxn08097_c0), EC 3.6.3.22
   H2O [cytosol] + ATP [cytosol] + L-Alanine [extracellular space] → Phosphate [cytosol] + H+ [cytosol] + ADP [cytosol] + L-Alanine [cytosol]
   Genes: AP009256_1_1313 or AP009256_1_456 or AP009256_1_458 or AP009256_1_487 or AP009256_1_524 or AP009256_1_598 or AP009256_1_599

149. D-lactate transport via proton symport (periplasm) (rxn08350_c0)
   H+ [extracellular space] + D-Lactate [extracellular space] ⇌ H+ [cytosol] + D-Lactate [cytosol]
   Genes: AP009256_1_1529
   MetaNetX MNXR97838

150. transport of d-lactate [extraorganism-cytosol](secondary symport) (rxn12366_c0)
   H+ [extracellular space] + D-Lactate [periplasm] ⇌ H+ [cytosol] + D-Lactate [cytosol]
   Genes: AP009256_1_1529

151. Fructose transport via PEP:Pyr PTS (f6p generating) (periplasm) (rxn08535_c0)
   Phosphoenolpyruvate [cytosol] + D-Fructose [extracellular space] → Pyruvate [cytosol] + D-fructose-6-phosphate [cytosol]
   Genes: AP009256_1_175 or AP009256_1_377

152. L-idonate transport via proton symport, reversible (periplasm) (rxn08742_c0), EC 3.6.3.-
   H+ [extracellular space] + L-Idonate [extracellular space] ⇌ H+ [cytosol] + L-Idonate [cytosol]
   Genes: AP009256_1_207
   MetaNetX MNXR100803

153. K(+)-importing ATPase (rxn08762_c0), EC 3.6.3.10, 3.6.3.12, 7.2.2.d
   H2O [cytosol] + ATP [cytosol] + K+ [extracellular space] → Phosphate [cytosol] + H+ [cytosol] + ADP [cytosol] + K+ [cytosol]
   Genes: AP009256_1_1630
   MetaNetX MNXR100657

154. maltotetraose transport via ABC system (periplasm) (rxn08877_c0), EC 3.6.3.18, 7.5.2.1
   H2O [cytosol] + ATP [cytosol] + Maltotetraose [extracellular space] → Phosphate [cytosol] + H+ [cytosol] + ADP [cytosol] + Maltotetraose [cytosol]
   Genes: AP009256_1_1642
   MetaNetX MNXR101360

155. Mg2+-importing ATPase (rxn08924_c0), EC 3.6.3.2, 7.2.2.m
   H2O [cytosol] + ATP [cytosol] + Mg [extracellular space] → Phosphate [cytosol] + H+ [cytosol] + ADP [cytosol] + Mg [cytosol]
   Genes: AP009256_1_1630
   MetaNetX MNXR101505

156. sucrose transport in via proton symport (rxn09658_c0)
   H+ [extracellular space] + Sucrose [extracellular space] ⇌ H+ [cytosol] + Sucrose [cytosol]
   MetaNetX MNXR104640

157. maltose transport in via proton symport (rxn09673_c0)
   Maltose [extracellular space] + H+ [extracellular space] ⇌ H+ [cytosol] + Maltose [cytosol]
   Genes: AP009256_1_1010 or AP009256_1_1100 or AP009256_1_1133 or AP009256_1_1642 or AP009256_1_199
   MetaNetX MNXR101365

158. D-fructose transport in via proton symport (rxn09681_c0)
   H+ [extracellular space] + D-Fructose [extracellular space] ⇌ H+ [cytosol] + D-Fructose [cytosol]

159. Succinate transport via ABC system (rxn10138_c0)
   H2O [cytosol] + ATP [cytosol] + Succinate [extracellular space] → Phosphate [cytosol] + H+ [cytosol] + ADP [cytosol] + Succinate [cytosol]
   Genes: AP009256_1_613

160. Lead (Pb+2) ABC transporter (rxn10344_c0)
   H2O [cytosol] + ATP [cytosol] + Pb [cytosol] → Phosphate [cytosol] + H+ [cytosol] + ADP [cytosol] + Pb [extracellular space]
   Genes: AP009256_1_1353

161. H+/K+ gastric/non-gastric P-ATPase and ABC ATPase (rxn10558_c0)
   H2O [cytosol] + ATP [cytosol] + K+ [extracellular space] → Phosphate [cytosol] + ADP [cytosol] + H+ [extracellular space] + K+ [cytosol]
   Genes: AP009256_1_1630
   MetaNetX MNXR100657

162. Na+/K+-exchanging ATPase (rxn10578_c0)
   H2O [cytosol] + ATP [cytosol] + Na+ [cytosol] + K+ [extracellular space] → Phosphate [cytosol] + H+ [cytosol] + ADP [cytosol] + Na+ [extracellular space] + K+ [cytosol]
   Genes: AP009256_1_1630

163. potassium sodium antiporter (rxn10820_c0)
   Na+ [extracellular space] + K+ [cytosol] ⇌ Na+ [cytosol] + K+ [extracellular space]
   Genes: AP009256_1_120 or AP009256_1_1572 or AP009256_1_610
   MetaNetX MNXR101907

164. L-arabinose transport via ABC system (rxn10822_c0)
   H2O [cytosol] + ATP [cytosol] + D-Arabinose [extracellular space] → Phosphate [cytosol] + H+ [cytosol] + ADP [cytosol] + D-Arabinose [cytosol]
   Genes: AP009256_1_1642

165. D-Arabinose transport via proton symport (rxn12574_c0)
   H+ [extracellular space] + D-Arabinose [extracellular space] ⇌ H+ [cytosol] + D-Arabinose [cytosol]
   Genes: AP009256_1_1583 or AP009256_1_386

166. CoA transporter (rxn10832_c0)
   CoA [extracellular space] ⇌ CoA [cytosol]
   Genes: AP009256_1_801

167. ATP phosphohydrolase (polar-amino-acid-importing) (rxn10862_c0), EC 3.6.3.21
   H2O [cytosol] + ATP [cytosol] + Glycine [extracellular space] → Phosphate [cytosol] + H+ [cytosol] + ADP [cytosol] + Glycine [cytosol]
   Genes: AP009256_1_75 or AP009256_1_76

168. ATP phosphohydrolase (polar-amino-acid-importing) (rxn10883_c0), EC 3.6.3.21
   H2O [cytosol] + ATP [cytosol] + L-Serine [extracellular space] → Phosphate [cytosol] + H+ [cytosol] + ADP [cytosol] + L-Serine [cytosol]
   Genes: AP009256_1_1313 or AP009256_1_456 or AP009256_1_458 or AP009256_1_487 or AP009256_1_524 or AP009256_1_598 or AP009256_1_599

169. rxn11140 (rxn11140_c0)
   H2O [cytosol] + ATP [cytosol] + Maltodextrin [extracellular space] → Phosphate [cytosol] + H+ [cytosol] + ADP [cytosol] + Maltodextrin [cytosol]
   Genes: AP009256_1_1642

170. rxn11334 (rxn11334_c0)
   H+ [extracellular space] + Nicotinamide [extracellular space] ⇌ H+ [cytosol] + Nicotinamide [cytosol]
   Genes: AP009256_1_750

171. transport of lactate [extraorganism-cytosol](secondary symport) (rxn12365_c0)
   H+ [extracellular space] + L-Lactate [periplasm] ⇌ H+ [cytosol] + L-Lactate [cytosol]
   Genes: AP009256_1_1529

172. L-lactate reversible transport via proton symport (rxn05602_c0)
   H+ [extracellular space] + L-Lactate [extracellular space] ⇌ H+ [cytosol] + L-Lactate [cytosol]
   Genes: AP009256_1_1529
   MetaNetX MNXR101277

173. L-lactate transport out via proton antiport (rxn10818_c0)
   L-Lactate [cytosol] + H+ [extracellular space] → H+ [cytosol] + L-Lactate [extracellular space]
   Genes: AP009256_1_1529

174. transport of fumarate [extraorganism-cytosol](secondary symport) (rxn12423_c0)
   H+ [extracellular space] + Fumarate [periplasm] ⇌ H+ [cytosol] + Fumarate [cytosol]
   Genes: AP009256_1_613

175. Transport of dicarboxylates, extracellular (rxn05561_c0), EC 2.A.56.-.-
   2 H+ [extracellular space] + Fumarate [extracellular space] ⇌ 2 H+ [cytosol] + Fumarate [cytosol]
   Genes: AP009256_1_613

176. FUMt3 (rxn10901_c0)
   Fumarate [cytosol] + H+ [extracellular space] → H+ [cytosol] + Fumarate [extracellular space]
   Genes: AP009256_1_613

177. transport of l-tyrosine [extraorganism-cytosol](secondary symport) (rxn12459_c0)
   H+ [extracellular space] + L-Tyrosine [periplasm] ⇌ H+ [cytosol] + L-Tyrosine [cytosol]
   Genes: AP009256_1_1474 or AP009256_1_64 or AP009256_1_88 or AP009256_1_92

178. TYRt6 (rxn05301_c0), EC 2.A.3.1.-
   H+ [extracellular space] + L-Tyrosine [extracellular space] ⇌ H+ [cytosol] + L-Tyrosine [cytosol]
   Genes: AP009256_1_1474 or AP009256_1_64 or AP009256_1_88 or AP009256_1_92
   MetaNetX MNXR105003

179. L-tyrosine transport in via proton antiport (vacuolar) (rxn13411_c0)
   L-Tyrosine [cytosol] + H+ [extracellular space] → H+ [cytosol] + L-Tyrosine [extracellular space]
   Genes: AP009256_1_1474 or AP009256_1_64 or AP009256_1_88 or AP009256_1_92

180. transport of fe+2 [extraorganism-cytosol](secondary symport) (rxn12504_c0)
   H+ [extracellular space] + Fe2+ [periplasm] → H+ [cytosol] + Fe2+ [cytosol]

181. Transport of Fe2+ (rxn08473_c0)
   H+ [extracellular space] + Fe2+ [extracellular space] ⇌ H+ [cytosol] + Fe2+ [cytosol]
   MetaNetX MNXR99501

182. iron (Fe+2) transport out via proton antiport (periplasm) (rxn08474_c0)
   H+ [extracellular space] + Fe2+ [cytosol] → H+ [cytosol] + Fe2+ [extracellular space]
   MetaNetX MNXR99506

183. iron (II) transport via ABC system (rxn05555_c0)
   H2O [cytosol] + ATP [cytosol] + Fe2+ [extracellular space] → Phosphate [cytosol] + H+ [cytosol] + ADP [cytosol] + Fe2+ [cytosol]
   Genes: AP009256_1_1353 or AP009256_1_613

184. Glycerol transport via proton symport (rxn12529_c0)
   H+ [extracellular space] + Glycerol [extracellular space] → H+ [cytosol] + Glycerol [cytosol]

185. Xylitol transport via proton symport (rxn12532_c0)
   H+ [extracellular space] + Xylitol [extracellular space] ⇌ H+ [cytosol] + Xylitol [cytosol]
   Genes: AP009256_1_1583

186. Taurine transport via proton symport (rxn12554_c0)
   Taurine [extracellular space] + H+ [extracellular space] ⇌ H+ [cytosol] + Taurine [cytosol]
   Genes: AP009256_1_84

187. Mannitol transport via proton symport (rxn12587_c0)
   H+ [extracellular space] + D-Mannitol [extracellular space] ⇌ H+ [cytosol] + D-Mannitol [cytosol]
   Genes: AP009256_1_1583

188. NADP transporter (rxn13360_c0)
   NADP [cytosol] ⇌ NADP [extracellular space]
   Genes: AP009256_1_748 or AP009256_1_750

189. NADH-Ubiquinone Oxidoreductase (Na+ translocating) (rxn13753_c0)
   H+ [cytosol] + NADH [cytosol] + 2 Na+ [cytosol] + Ubiquinone-8 [cytosol] → NAD [cytosol] + 2 Na+ [extracellular space] + Ubiquinol-8 [cytosol]
   Genes: AP009256_1_120 or AP009256_1_28 or AP009256_1_548 or AP009256_1_610 or AP009256_1_84

190. 4-Aminobutyrate transport via ABC system (rxn13794_c0)
   H2O [cytosol] + ATP [cytosol] + GABA [extracellular space] → Phosphate [cytosol] + H+ [cytosol] + ADP [cytosol] + GABA [cytosol]
   Genes: AP009256_1_199

191. D-mannose transport via ABC system (rxn13849_c0)
   H2O [cytosol] + ATP [cytosol] + D-Mannose [extracellular space] → Phosphate [cytosol] + H+ [cytosol] + ADP [cytosol] + D-Mannose [cytosol]
   Genes: AP009256_1_1100 or AP009256_1_1642

192. D-mannitol transport via ABC system (rxn13853_c0)
   H2O [cytosol] + ATP [cytosol] + D-Mannitol [extracellular space] → Phosphate [cytosol] + H+ [cytosol] + ADP [cytosol] + D-Mannitol [cytosol]
   Genes: AP009256_1_1642

193. H2Ot5 (rxn05319_c0)
   H2O [extracellular space] ⇌ H2O [cytosol]
   MetaNetX MNXR98641

194. CO2 transporter via diffusion (rxn05467_c0)
   CO2 [extracellular space] ⇌ CO2 [cytosol]
   MetaNetX MNXR96810

195. O2 transport via diffusion (rxn05468_c0)
   O2 [extracellular space] ⇌ O2 [cytosol]
   MetaNetX MNXR102090

196. 5-Methylthio-D-ribose transport in/out via proton symport (rxn05481_c0)
   H+ [extracellular space] + 5-Methylthio-D-ribose [extracellular space] ⇌ H+ [cytosol] + 5-Methylthio-D-ribose [cytosol]

197. propionate transp or t in via proton symp or t (rxn05634_c0), EC 2.A.20.-.-
   H+ [extracellular space] + Propionate [extracellular space] ⇌ H+ [cytosol] + Propionate [cytosol]

198. Urea transport via facilitate diffusion (rxn05667_c0)
   Urea [extracellular space] ⇌ Urea [cytosol]
   MetaNetX MNXR105156

199. (R)-Propane-1,2-diol transport via diffusion (extracellular to periplasm) (rxn07919_c0)
   (R)-1,2-Propanediol [cytosol] ⇌ (R)-1,2-Propanediol [extracellular space]
   MetaNetX MNXR94683

200. (S)-Propane-1,2-diol transport via diffusion (extracellular to periplasm) (rxn07921_c0)
   1,2-Propanediol [cytosol] ⇌ 1,2-Propanediol [extracellular space]

201. acetaldehyde transport via diffusion (extracellular to periplasm) (rxn08032_c0)
   Acetaldehyde [cytosol] ⇌ Acetaldehyde [extracellular space]

202. Cyanide transport via diffusion (extracellular to periplasm) (rxn08276_c0)
   HCN [cytosol] ⇌ HCN [extracellular space]

203. Dimethyl sulfoxide transport via diffusion (extracellular to periplasm) (rxn08358_c0)
   DMSO [cytosol] ⇌ DMSO [extracellular space]
   MetaNetX MNXR97533

204. Dimethyl sulfide transport via diffusion (extracellular to periplasm) (rxn08359_c0)
   Methyl sulfide [cytosol] ⇌ Methyl sulfide [extracellular space]

205. ethanol transport via diffusion (extracellular to periplasm) (rxn08428_c0)
   Ethanol [cytosol] ⇌ Ethanol [extracellular space]
   MetaNetX MNXR97980

206. Glyceraldehyde transport via diffusion (extracellular to periplasm) (rxn08635_c0)
   D-Glyceraldehyde [cytosol] ⇌ D-Glyceraldehyde [extracellular space]

207. hydrogen peroxide transport via diffusion (external) (rxn08685_c0)
   H2O2 [cytosol] ⇌ H2O2 [extracellular space]
   MetaNetX MNXR98640

208. h2s transport (periplasm) (rxn08689_c0)
   H+ [cytosol] + H2S [cytosol] ⇌ H+ [extracellular space] + H2S [extracellular space]
   MetaNetX MNXR100494

209. hydrogen transport via diffusion (extracellular to periplasm) (rxn08691_c0)
   H2 [cytosol] ⇌ H2 [extracellular space]

210. Indole transport via diffusion (extracellular to periplasm) (rxn08751_c0)
   indol [cytosol] ⇌ indol [extracellular space]
   MetaNetX MNXR100836

211. molybdate transport via diffusion (extracellular to periplasm) (rxn08956_c0)
   Molybdate [cytosol] ⇌ Molybdate [extracellular space]

212. nitrious oxide transport via diffusion (extracellular to periplasm) (rxn08966_c0)
   Nitrous oxide [cytosol] ⇌ Nitrous oxide [extracellular space]

213. nitric oxide transport via diffusion (extracellular to periplasm) (rxn09008_c0)
   NO [cytosol] ⇌ NO [extracellular space]

214. propanal transport via diffusion (extracellular to periplasm) (rxn09169_c0)
   Propanal [cytosol] ⇌ Propanal [extracellular space]

215. Trimethylamine N-oxide transport via diffusion (extracellular to periplasm) (rxn09317_c0)
   (CH3)3NO [cytosol] ⇌ (CH3)3NO [extracellular space]

216. Methanethiol Transport (rxn10470_c0)
   MTTL [extracellular space] ⇌ MTTL [cytosol]

217. Methane Transport (rxn10471_c0)
   Methane [extracellular space] ⇌ Methane [cytosol]
   MetaNetX MNXR96664

218. CO transporter via diffusion (rxn10480_c0)
   H+ [extracellular space] + CO [cytosol] ⇌ H+ [cytosol] + CO [extracellular space]
   MetaNetX MNXR96863

219. Methanol diffusion (rxn10570_c0)
   Methanol [extracellular space] ⇌ Methanol [cytosol]
   MetaNetX MNXR101464

220. methanol:NAD+ oxidoreductase (rxn00430_c0), EC 1.1.1.244
   NAD + Methanol ⇌ H+ + NADH + Formaldehyde  (cytosol)
   KEGG R00605; MetaNetX MNXR95708

221. formaldehyde transport via diffusion (extracellular to periplasm) (rxn08461_c0)
   Formaldehyde [cytosol] ⇌ Formaldehyde [extracellular space]

222. formaldehyde:NAD+ oxidoreductase (mycothiol-formylating) (rxn03618_c0), EC 1.1.1.306
   NAD + Formaldehyde + Mycothiol ⇌ H+ + NADH + S-Formylmycothiol  (cytosol)
   KEGG R05307; MetaNetX MNXR109469

223. S-(hydroxymethyl)mycothiol:NAD+ oxidoreductase (rxn15991_c0), EC 1.1.1.306
   NAD + (1S,2R,3R,4S,5S,6R)-2,3,4,5,6-pentahydroxycyclohexyl 2-{[N-acetyl-S-(hydroxymethyl)-L-cysteinyl]amino}-2-deoxy-alpha-D-glucopyranoside ⇌ H+ + NADH + S-Formylmycothiol  (cytosol)

224. formaldehyde thf binding (rxn12217_c0)
   Tetrahydrofolate + Formaldehyde → H2O + 5-10-Methylenetetrahydrofolate  (cytosol)
   KEGG R09093; MetaNetX MNXR112536

225. methylene tetrahydrofolate reductase (bifurcating) (rxn90071_c0)
   2 NAD + 5-Methyltetrahydrofolate + 2 Reducedferredoxin ⇌ 2 NADH + 5-10-Methylenetetrahydrofolate + 2 Oxidizedferredoxin  (cytosol)

226. Nitrogen exchange, diffusion (rxn10577_c0)
   N2 [extracellular space] ⇌ N2 [cytosol]

227. Ex16 (rxn31154_c0)
   hn [extracellular space] ⇌ hn [cytosol]

228. TrnRxn_cpd03662 (rxn39175_c0)
   n-Butanol [cytosol] ⇌ n-Butanol [extracellular space]

229. Acetone diffusion (rxn90022_c0)
   Acetone [cytosol] ⇌ Acetone [extracellular space]

230. rxn90023_c0
   1,3-Propanediol [cytosol] ⇌ 1,3-Propanediol [extracellular space]

231. skatole diffusion (rxn90147_c0)
   Skatole [extracellular space] ⇌ Skatole [cytosol]

232. ATP:dephospho-CoA 3'-phosphotransferase (rxn00100_c0), EC 2.7.1.24
   ATP + Dephospho-CoA → H+ + ADP + CoA  (cytosol)
   KEGG R00130; MetaNetX MNXR97762

233. carbonate hydro-lyase (carbon-dioxide-forming) (rxn00102_c0), EC 4.2.1.1
   H+ + H2CO3 ⇌ H2O + CO2  (cytosol)
   KEGG R00132, R10092; MetaNetX MNXR100482

234. Adenosine 3',5'-bisphosphate 3'-phosphohydrolase (rxn00137_c0), EC 3.1.3.7
   H2O + Adenosine 3-5-bisphosphate → Phosphate + AMP  (cytosol)
   KEGG R00188; MetaNetX MNXR96321

235. UDP-N-acetyl-D-glucosamine 2-epimerase (rxn00297_c0), EC 5.1.3.14
   UDP-N-acetylglucosamine ⇌ UDP-N-acetyl-D-mannosamine  (cytosol)
   MetaNetX MNXR105024

236. 4-methyl-2-oxopentanoate:NAD+ oxidoreductase (CoA-mehtylpropanoylating) (rxn01207_c0), EC 1.2.1.25
   NAD + CoA + 4MOP → CO2 + NADH + Isovaleryl-CoA  (cytosol)
   KEGG R01651; MetaNetX MNXR102172

237. b-ketoacyl synthetase (Iso-C17:0) (rxn05275_c0)
   17 H+ + 12 NADPH + 6 Malonyl-CoA + Isovaleryl-CoA → 5 H2O + 6 CO2 + 12 NADP + 7 CoA + fa11  (cytosol)

238. Dimethylallyl-diphosphate:isopentenyl-diphosphate (rxn01213_c0), EC 2.5.1.1
   Isopentenyldiphosphate + DMAPP ⇌ PPi + H+ + Geranyldiphosphate  (cytosol)
   KEGG R01658; MetaNetX MNXR97512

239. Geranyl-diphosphate:isopentenyl-diphosphate geranyltrans-transferase (rxn01466_c0), EC 2.5.1.10
   Isopentenyldiphosphate + Geranyldiphosphate → PPi + H+ + Farnesyldiphosphate  (cytosol)
   KEGG R02003; MetaNetX MNXR99634

240. (2E,6E)-farnesyl-diphosphate:isopentenyl-diphosphate farnesyltranstransferase (adding 5 isopentenyl units) (rxn09037_c0), EC 2.5.1.90
   5 Isopentenyldiphosphate + Farnesyldiphosphate → 5 PPi + 5 H+ + Farnesylfarnesylgeraniol  (cytosol)
   KEGG R09248; MetaNetX MNXR102153

241. Undecaprenyl diphosphate synthase (rxn09345_c0), EC 2.5.1.31
   8 Isopentenyldiphosphate + Farnesyldiphosphate → 8 PPi + 8 H+ + Bactoprenyl diphosphate  (cytosol)
   KEGG R06447; MetaNetX MNXR110252

242. ATP:dTDP phosphotransferase (rxn01512_c0), EC 2.7.4.6
   ATP + dTDP ⇌ ADP + TTP  (cytosol)
   KEGG R02093; MetaNetX MNXR101937

243. UDP-N-acetylmuramoyl-L-alanyl-D-glutamate:(L)-meso-2,6-diaminoheptanedioate gamma-ligase (ADP-forming) (rxn02011_c0), EC 6.3.2.13
   ATP + meso-2,6-Diaminopimelate + UDP-N-acetylmuramoyl-L-alanyl-D-glutamate → Phosphate + H+ + ADP + UDP-N-acetylmuramoyl-L-alanyl-D-gamma-glutamyl-meso-2-6-diaminopimelate  (cytosol)
   KEGG R02788; MetaNetX MNXR107722